One subsystem of AGORA2 Salmonella enterica subsp enterica serovar Agona str SL483, a genome-scale metabolic model of Salmonella enterica subsp enterica serovar Agona str SL483, version 2.01: 13 reactions and 37 genes.

1. 2-Hydroxy-3-oxoadipate glyoxylate-lyase (carboxylating)
   2-Hydroxy-3-oxoadipate + CO2 <-> 2-Oxoglutarate + glyoxylate + H+  (cytosol)
   Genes: SEAG_RS11800

2. glyoxalate carboligase, EC 4.1.1.47
   2 glyoxylate + H+ -> 2-Hydroxy-3-oxopropanoate + CO2  (cytosol)
   Genes: SEAG_RS02890 or WP_001096868.1

3. hydroxypyruvate isomerase, EC 5.3.1.22
   3-hydroxypyruvate <-> 2-Hydroxy-3-oxopropanoate  (cytosol)
   Genes: SEAG_RS14635 or SEAG_RS02895 or WP_000943594.1

4. tartronate semialdehyde reductase irreversible
   2-Hydroxy-3-oxopropanoate + H+ + NADH -> D-glycerate + NAD+  (cytosol)
   Genes: (SEAG_RS02900 or SEAG_RS16440 or WP_000178106.1 or WP_000765815.1) or (SEAG_RS02900 or SEAG_RS16440 or WP_000765815.1 or WP_000178106.1)

5. Glycerate Kinase, EC 2.7.1.165, 2.7.1.31
   ATP + D-glycerate -> D-Glycerate 2-phosphate + ADP + H+  (cytosol)
   Genes: SEAG_RS12455 or SEAG_RS08380

6. tartronate semialdehyde reductase, NADP, EC 1.1.1.60
   2-Hydroxy-3-oxopropanoate + H+ + NADPH <-> D-glycerate + NADP+  (cytosol)
   Genes: (SEAG_RS16440 or WP_000765815.1 or WP_000178106.1 or SEAG_RS02900) or (WP_000765815.1 or WP_000178106.1 or SEAG_RS16440 or SEAG_RS02900)

7. Glyoxylate Oxidase
   glyoxylate + H2O + NAD+ -> 2 H+ + NADH + oxalate(2-)  (cytosol)
   Genes: WP_000153505.1 or WP_001075642.1 or WP_000985847.1 or SEAG_RS15810 or WP_001097674.1 or WP_000183988.1

8. Glyoxylate synthase, reversible, EC 2.3.3.9
   CoA + H+ + L-malate <-> Acetyl-CoA + glyoxylate + H2O  (cytosol)
   Genes: 454166.8.4280_44.peg

9. formamidase, EC 3.5.1.49
   Formamide + H2O -> Formate + Ammonium  (cytosol)

10. Formate Dehydrogenase, EC 1.2.1.2
   Formate + NAD+ -> CO2 + NADH  (cytosol)
   Genes: SEAG_RS07765 or (SEAG_RS07750 or SEAG_RS07755) or SEAG_RS07760 or (SEAG_RS20405 or SEAG_RS20410) or SEAG_RS20395 or SEAG_RS20400 or SEAG_RS20415

11. lacaldehyde reductase (S-propane-1,2-diol forming), EC 1.1.1.77
   H+ + (S)-lactaldehyde + NADH <-> (S)-propane-1,2-diol + NAD+  (cytosol)
   Genes: (WP_000009261.1 or SEAG_RS14980 or WP_000013562.1) or (WP_000009261.1 or SEAG_RS14980 or WP_000013562.1)

12. Phosphoglycolate Phosphatase, EC 3.1.3.18
   2-phosphonatoglycolate(3-) + H2O -> glycolate + phosphate  (cytosol)
   Genes: SEAG_RS17600 or WP_000359652.1

13. L(+)-tartrate dehydratase, EC 4.2.1.32
   L-tartrate -> H2O + Oxaloacetate  (cytosol)
   Genes: SEAG_RS16950 or (SEAG_RS16955 or SEAG_RS24725 or SEAG_RS04030)

Subsystem: Glyoxylate and dicarboxylate metabolism